blankName (saracardoso/Metabolic_Models): Sulfur metabolism
Organism: Homo sapiens
8 reactions and 7 genes.

1. MAR03861, EC 2.6.1.1
   3-sulfinoalanine + AKG + H+ => 3-sulfinylpyruvic acid + glutamate  (cytosol)
   Genes: GOT1
   KEGG R02619 Closed in the default model.

2. MAR03851
   3-sulfinylpyruvic acid + H2O => H+ + pyruvate + sulfite  (cytosol)
   KEGG R04861; MetaNetX MNXR109172 Closed in the default model.

3. MAR03866
   3-sulfinylpyruvic acid + H2O => H+ + pyruvate + sulfite  (mitochondria)
   KEGG R04861

4. MAR03915, EC 2.1.1.8
   SAM + THF => 5-methyl-THF + SAH  (cytosol)
   Genes: HNMT Closed in the default model.

5. MAR04084, EC 3.1.3.7
   H2O + PAP => AMP + Pi  (cytosol)
   Genes: BPNT2 or BPNT1
   Evidence: PMID 10224133
   KEGG R00188; MetaNetX MNXR96321

6. MAR04187, EC 3.1.3.7
   H2O + PAPS => adenylyl sulfate + Pi  (cytosol)
   Genes: BPNT2 or BPNT1
   Evidence: PMID 10224133
   KEGG R00508; MetaNetX MNXR96322 Closed in the default model.

7. MAR04701, EC 1.5.8.4
   dimethylglycine + H+ + SAH => SAM + sarcosine  (cytosol)
   Genes: SARDH or DMGDH
   KEGG R07243; MetaNetX MNXR110928

8. MAR04840, EC 1.1.1.50
   H2O + H2S2O3 => 2 H+ + H2S + sulfate  (cytosol)
   Genes: AKR1C4
   KEGG R00864; MetaNetX MNXR105387 Closed in the default model.

Genes: GOT1, HNMT, BPNT2, BPNT1, SARDH, DMGDH, AKR1C4